One subsystem of PS_utrecht_gapfilled_RCH2-TRHL (NJPBioInfoProjects/bf768_final_project_psimiae_database), a genome-scale metabolic model of an organism or community that the file does not name: 15 reactions and 11 genes.
The model file names no subsystems; reactions are grouped by the subsystem or pathway that their identifiers have in BiGG, VMH, KEGG or MetaCyc, so a group may be only a fragment of its pathway.

reaction | equation | compartment | EC | gene rule | PMID
Tetradecanoyl-[acyl-carrier protein]:malonyl-CoA C-acyltransferase(decarboxylating, oxoacyl- and enoyl-reducing and thioester-hydrolysing) | Myristoyl-ACP + NADP → (2E)-Tetradecenoyl-[acp] + NADPH + 2 H+ | cytosol | 1.3.1.10, 2.3.1.85 | - | -
(3R)-3-Hydroxypalmitoyl-[acyl-carrier-protein] hydro-lyase | (2E)-Tetradecenoyl-[acp] + H2O → HMA | cytosol | 4.2.1.59, 2.3.1.85, 2.3.1.86, 4.2.1.61 | - | -
butyryl-[acyl-carrier protein]:malonyl-[acyl-carrier-protein] C-acyltransferase (decarboxylating) | Butyryl-ACP + Malonyl-acyl-carrierprotein- → CO2 + 3-Oxohexanoyl-[acp] + ACP | cytosol | 2.3.1.179, 2.3.1.85, 2.3.1.41, 2.3.1.86, 2.3.1.180 | PS417_13680 and PS417_02045 and PS417_20570 and PS417_08975 and PS417_21430 and PS417_02030 and PS417_02120 | -
Malonyl-CoA:[acyl-carrier-protein] S-malonyltransferase | H+ + Malonyl-CoA + ACP ⇌ CoA + Malonyl-acyl-carrierprotein- | cytosol | 2.3.1.86, 2.3.1.85, 2.3.1.39 | PS417_24515 and PS417_21435 and PS417_02110 and PS417_02105 | -
hexanoyl-[acyl-carrier protein]:malonyl-[acyl-carrier-protein] C-acyltransferase (decarboxylating) | H+ + Hexanoyl-ACP + Malonyl-acyl-carrierprotein- → CO2 + 3-oxooctanoyl-acp + ACP | cytosol | 2.3.1.179, 2.3.1.85, 2.3.1.41, 2.3.1.86, 2.3.1.180 | PS417_13680 and PS417_02045 and PS417_20570 and PS417_08975 and PS417_21430 and PS417_02030 and PS417_02120 | -
acetyl-CoA:[acyl-carrier-protein] S-acetyltransferase | Acetyl-CoA + ACP ⇌ CoA + Acetyl-ACP | cytosol | 2.3.1.179, 2.3.1.85, 2.3.1.38, 2.3.1.86, 2.3.1.180 | PS417_24515 and PS417_02110 and PS417_21435 and PS417_02105 | -
Acyl-[acyl-carrier-protein]:malonyl-[acyl-carrier-protein] C-acyltransferase (decarboxylating) | Malonyl-acyl-carrierprotein- + Acetyl-ACP → CO2 + Acetoacetyl-ACP + ACP | cytosol | 2.3.1.179, 2.3.1.85, 2.3.1.41, 2.3.1.86, 2.3.1.180 | PS417_13680 and PS417_02045 and PS417_20570 and PS417_08975 and PS417_21430 and PS417_02030 and PS417_02120 | -
fatty acyl-ACP synthase (n-C8:0ACP), mitochondrial, lumped reaction | Acetyl-ACP + 3 Malonyl-acyl-carrierprotein- + 6 NADPH + 6 H+ → 3 ACP + 6 NADP + Octanoyl-ACP + 3 H2O + 3 CO2 | cytosol | - | - | -
Octanoyl-[acyl-carrier protein]:malonyl-[acyl-carrier-protein] C-acyltransferase (decarboxylating) | Octanoyl-ACP + Malonyl-acyl-carrierprotein- → CO2 + 3-oxodecanoyl-acp + ACP | cytosol | 2.3.1.179, 2.3.1.85, 2.3.1.41, 2.3.1.86, 2.3.1.180 | PS417_13680 and PS417_02045 and PS417_20570 and PS417_08975 and PS417_21430 and PS417_02030 and PS417_02120 | -
fatty-acyl-ACP synthase (n-C10:0ACP), mitochondrial | Malonyl-acyl-carrierprotein- + 2 H+ + 2 NADPH + Octanoyl-ACP → 2 NADP + ACP + Decanoyl-ACP + CO2 + H2O | cytosol | - | - | -
Decanoyl-[acyl-carrier protein]:malonyl-[acyl-carrier-protein] C-acyltransferase (decarboxylating) | Decanoyl-ACP + Malonyl-acyl-carrierprotein- → CO2 + 3-oxododecanoyl-acp + ACP | cytosol | 2.3.1.179, 2.3.1.85, 2.3.1.41, 2.3.1.86, 2.3.1.180 | PS417_13680 and PS417_02045 and PS417_20570 and PS417_08975 and PS417_21430 and PS417_02030 and PS417_02120 | -
fatty-acyl-ACP synthase (n-C12:0ACP), mitochondrial | 2 NADPH + 2 H+ + Decanoyl-ACP + Malonyl-acyl-carrierprotein- → H2O + Dodecanoyl-ACP + CO2 + 2 NADP + ACP | cytosol | - | - | -
dodecanoyl-[acyl-carrier-protein]:malonyl-[acyl-carrier-protein] C-acyltransferase (decarboxylating) | Dodecanoyl-ACP + Malonyl-acyl-carrierprotein- → CO2 + 3-oxotetradecanoyl-acp + ACP | cytosol | 2.3.1.179, 2.3.1.85, 2.3.1.41, 2.3.1.86, 2.3.1.180 | PS417_13680 and PS417_02045 and PS417_20570 and PS417_08975 and PS417_21430 and PS417_02030 and PS417_02120 | -
Tetradecanoyl-[acyl-carrier protein]:malonyl-[acyl-carrier-protein] C-acyltransferase (decarboxylating) | Myristoyl-ACP + Malonyl-acyl-carrierprotein- → CO2 + 3-oxohexadecanoyl-acp + ACP | cytosol | 2.3.1.179, 2.3.1.85, 2.3.1.41, 2.3.1.86, 2.3.1.180 | PS417_13680 and PS417_02045 and PS417_20570 and PS417_08975 and PS417_21430 and PS417_02030 and PS417_02120 | -
fatty-acyl-ACP synthase (n-C18:0ACP), mitochondrial | Malonyl-acyl-carrierprotein- + 2 NADPH + 2 H+ + Palmitoyl-ACP → ACP + 2 NADP + Octadecanoyl-ACP + H2O + CO2 | cytosol | - | - | -

Genes: PS417_13680, PS417_02045, PS417_20570, PS417_08975, PS417_21430, PS417_02030, PS417_02120, PS417_24515, PS417_21435, PS417_02110, PS417_02105

Subsystem: Fatty acid biosynthesis